One subsystem of Path2Models BMID000000142251, a genome-scale metabolic model of Bifidobacterium bifidum BGN4: 2 reactions and 1 gene.
The model assigns no subsystems; reactions are grouped by the KEGG pathway of their KEGG reaction, so a group may be only a fragment of its pathway. Arrows are two-way because the pipeline did not curate directions.

1. R07771, EC 2.7.7.63
   AMP + a [lipoyl-carrier protein] N6-lipoyl-L-lysine ⇌ lipoyl-AMP(1-) + apoprotein  (intracellular)
   Genes: BBB_0376

2. ATP:lipoate adenylyltransferase, EC 2.7.7.63
   H(+) + lipoate + ATP ⇌ diphosphate(3-) + lipoyl-AMP(1-)  (intracellular)
   Genes: BBB_0376

Subsystem: Lipoic acid metabolism